A KEGG organism pathway
Organism: Acinetobacter shaoyimingii (Prokaryotes > Bacteria > other Gammaproteobacteria > Acinetobacter)
Genes are placed on KEGG's reference pathway by orthology. The organism may not use every step.

## Reaction sequence 1
1) Pyruvate => (S)-2-Acetolactate. (S)-2-Acetolactate + CO2 <=> 2 Pyruvate (R00226, EC 2.2.1.6). Catalysed by acetolactate synthase I/II/III large subunit: G8E00_13540; acetolactate synthase I/III small subunit: ilvN (G8E00_13535).
2) (S)-2-Acetolactate <=> 3-Hydroxy-3-methyl-2-oxobutanoic acid (R05071, EC 1.1.1.86). Catalysed by ketol-acid reductoisomerase: ilvC (G8E00_13530).
3) 3-Hydroxy-3-methyl-2-oxobutanoic acid => (R)-2,3-Dihydroxy-3-methylbutanoate. (R)-2,3-Dihydroxy-3-methylbutanoate + NADP+ <=> 3-Hydroxy-3-methyl-2-oxobutanoic acid + NADPH + H+ (R04440, EC 1.1.1.86). Catalysed by ketol-acid reductoisomerase: ilvC.
Alternative to steps 2-3: (S)-2-Acetolactate => (R)-2,3-Dihydroxy-3-methylbutanoate. (R)-2,3-Dihydroxy-3-methylbutanoate + NADP+ <=> (S)-2-Acetolactate + NADPH + H+ (R04439, EC 1.1.1.86). Catalysed by ketol-acid reductoisomerase: ilvC.
4) (R)-2,3-Dihydroxy-3-methylbutanoate => 3-Methyl-2-oxobutanoic acid. (R)-2,3-Dihydroxy-3-methylbutanoate <=> 3-Methyl-2-oxobutanoic acid + H2O (R04441, EC 4.2.1.9). Catalysed by dihydroxy-acid dehydratase: ilvD (G8E00_00315), ilvD (G8E00_00320).
5) 3-Methyl-2-oxobutanoic acid <=> L-Valine. L-Valine + 2-Oxoglutarate <=> 3-Methyl-2-oxobutanoic acid + L-Glutamate (R01214, EC 2.6.1.42). Catalysed by branched-chain amino acid aminotransferase: G8E00_13390.
6) New starting compound: 2-Oxobutanoate => (S)-2-Aceto-2-hydroxybutanoate. Pyruvate + 2-Oxobutanoate <=> (S)-2-Aceto-2-hydroxybutanoate + CO2 (R08648, EC 2.2.1.6). Catalysed by acetolactate synthase I/II/III large subunit: G8E00_13540; acetolactate synthase I/III small subunit: ilvN.
7) (S)-2-Aceto-2-hydroxybutanoate <=> (R)-3-Hydroxy-3-methyl-2-oxopentanoate (R05069, EC 1.1.1.86). Catalysed by ketol-acid reductoisomerase: ilvC.
8) (R)-3-Hydroxy-3-methyl-2-oxopentanoate => (R)-2,3-Dihydroxy-3-methylpentanoate. (R)-2,3-Dihydroxy-3-methylpentanoate + NADP+ <=> (R)-3-Hydroxy-3-methyl-2-oxopentanoate + NADPH + H+ (R05068, EC 1.1.1.86). Catalysed by ketol-acid reductoisomerase: ilvC.
9) (R)-2,3-Dihydroxy-3-methylpentanoate => (S)-3-Methyl-2-oxopentanoic acid. (R)-2,3-Dihydroxy-3-methylpentanoate <=> (S)-3-Methyl-2-oxopentanoic acid + H2O (R05070, EC 4.2.1.9). Catalysed by dihydroxy-acid dehydratase: ilvD.
10) (S)-3-Methyl-2-oxopentanoic acid <=> L-Isoleucine. L-Isoleucine + 2-Oxoglutarate <=> (S)-3-Methyl-2-oxopentanoic acid + L-Glutamate (R02199, EC 2.6.1.42). Catalysed by branched-chain amino acid aminotransferase: G8E00_13390.

## Reaction sequence 2
1) Oxaloacetate + Acetyl-CoA => Citrate. Citrate + CoA <=> Acetyl-CoA + H2O + Oxaloacetate (R00351, EC 2.3.3.1, 2.3.3.5). Catalysed by citrate synthase: gltA (G8E00_05030); 2-methylcitrate synthase: prpC (G8E00_08700).
2) Citrate => Isocitrate. Citrate <=> cis-Aconitate + H2O (R01325, EC 4.2.1.3). Catalysed by aconitate hydratase: acnA (G8E00_02935); aconitate hydratase 2 / 2-methylisocitrate dehydratase: G8E00_09715. Then: Isocitrate <=> cis-Aconitate + H2O (R01900, EC 4.2.1.3). Catalysed by aconitate hydratase: acnA; aconitate hydratase 2 / 2-methylisocitrate dehydratase: G8E00_09715. Alternatively: Citrate <=> Isocitrate (R01324, EC 4.2.1.3). Catalysed by aconitate hydratase: acnA; aconitate hydratase 2 / 2-methylisocitrate dehydratase: G8E00_09715.
3) Isocitrate => 2-Oxoglutarate. Isocitrate + NADP+ <=> Oxalosuccinate + NADPH + H+ (R01899, EC 1.1.1.42). Catalysed by isocitrate dehydrogenase: icd (G8E00_05820), G8E00_10415. Then: Oxalosuccinate <=> 2-Oxoglutarate + CO2 (R00268, EC 1.1.1.42). Catalysed by isocitrate dehydrogenase: icd, G8E00_10415. Alternatively: Isocitrate + NADP+ <=> 2-Oxoglutarate + CO2 + NADPH + H+ (R00267, EC 1.1.1.42). Catalysed by isocitrate dehydrogenase: icd, G8E00_10415.

## Reaction sequence 3
1) L-Glutamate => N-Acetyl-L-glutamate. Acetyl-CoA + L-Glutamate <=> CoA + N-Acetyl-L-glutamate (R00259, EC 2.3.1.1). Catalysed by glutamate N-acetyltransferase / amino-acid N-acetyltransferase: argJ (G8E00_03730); amino-acid N-acetyltransferase: argA (G8E00_15950).
2) N-Acetyl-L-glutamate => N-Acetyl-L-glutamate 5-phosphate. ATP + N-Acetyl-L-glutamate <=> ADP + N-Acetyl-L-glutamate 5-phosphate (R02649, EC 2.7.2.8). Catalysed by acetylglutamate kinase: argB (G8E00_04165).
3) N-Acetyl-L-glutamate 5-phosphate => N-Acetyl-L-glutamate 5-semialdehyde. N-Acetyl-L-glutamate 5-semialdehyde + Orthophosphate + NADP+ <=> N-Acetyl-L-glutamate 5-phosphate + NADPH + H+ (R03443, EC 1.2.1.38). Catalysed by N-acetyl-gamma-glutamyl-phosphate reductase: G8E00_08745.
4) N-Acetyl-L-glutamate 5-semialdehyde => N-Acetylornithine. N-Acetylornithine + 2-Oxoglutarate <=> N-Acetyl-L-glutamate 5-semialdehyde + L-Glutamate (R02283, EC 2.6.1.11). Catalysed by acetylornithine/N-succinyldiaminopimelate aminotransferase: G8E00_10540.
5) N-Acetylornithine => L-Ornithine. N-Acetylornithine + L-Glutamate <=> L-Ornithine + N-Acetyl-L-glutamate (R02282, EC 2.3.1.35). Catalysed by glutamate N-acetyltransferase / amino-acid N-acetyltransferase: argJ.

## Reaction sequence 4
1) 3-Methyl-2-oxobutanoic acid + Acetyl-CoA => alpha-Isopropylmalate. alpha-Isopropylmalate + CoA <=> Acetyl-CoA + 3-Methyl-2-oxobutanoic acid + H2O (R01213, EC 2.3.3.13). Catalysed by 2-isopropylmalate synthase: leuA (G8E00_02815).
2) alpha-Isopropylmalate => (2R,3S)-3-Isopropylmalate. alpha-Isopropylmalate <=> 2-Isopropylmaleate + H2O (R03968, EC 4.2.1.33). Catalysed by 3-isopropylmalate/(R)-2-methylmalate dehydratase large subunit: leuC (G8E00_02415); 3-isopropylmalate/(R)-2-methylmalate dehydratase small subunit: leuD (G8E00_02425). Then: (2R,3S)-3-Isopropylmalate <=> 2-Isopropylmaleate + H2O (R04001, EC 4.2.1.33). Catalysed by 3-isopropylmalate/(R)-2-methylmalate dehydratase large subunit: leuC; 3-isopropylmalate/(R)-2-methylmalate dehydratase small subunit: leuD.
3) (2R,3S)-3-Isopropylmalate => 4-Methyl-2-oxopentanoate. (2R,3S)-3-Isopropylmalate + NAD+ <=> (2S)-2-Isopropyl-3-oxosuccinate + NADH + H+ (R04426, EC 1.1.1.85). Catalysed by 3-isopropylmalate dehydrogenase: leuB (G8E00_02435). Then: 4-Methyl-2-oxopentanoate + CO2 <=> (2S)-2-Isopropyl-3-oxosuccinate (R01652). Non-enzymatic.

## Reaction sequence 5 (genes listed for only part of it)
1) L-Aspartate => 4-Phospho-L-aspartate. ATP + L-Aspartate <=> ADP + 4-Phospho-L-aspartate (R00480, EC 2.7.2.4). Catalysed by aspartate kinase: G8E00_10375.
2) 4-Phospho-L-aspartate => L-Aspartate 4-semialdehyde. L-Aspartate 4-semialdehyde + Orthophosphate + NADP+ <=> 4-Phospho-L-aspartate + NADPH + H+ (R02291, EC 1.2.1.11). Catalysed by aspartate-semialdehyde dehydrogenase: asd (G8E00_02475).
3) L-Aspartate 4-semialdehyde => L-2,4-Diaminobutanoate. L-Glutamate + L-Aspartate 4-semialdehyde <=> 2-Oxoglutarate + L-2,4-Diaminobutanoate (R06977, EC 2.6.1.76). Catalysed by diaminobutyrate-2-oxoglutarate transaminase: G8E00_05975.
4) L-2,4-Diaminobutanoate => N(gamma)-Acetyldiaminobutyrate. Reaction R06978. No gene is listed for this step.
5) N(gamma)-Acetyldiaminobutyrate => Ectoine. Reaction R06979. No gene is listed for this step.

## Reaction sequence 6 (genes listed for only part of it)
1) Pyruvate => (R)-2-Methylmalate. Reaction R07399. No gene is listed for this step.
2) (R)-2-Methylmalate => 2-Methylmaleate. (R)-2-Methylmalate <=> 2-Methylmaleate + H2O (R03896, EC 4.2.1.35). Catalysed by 3-isopropylmalate/(R)-2-methylmalate dehydratase large subunit: leuC; 3-isopropylmalate/(R)-2-methylmalate dehydratase small subunit: leuD.
3) 2-Methylmaleate => D-erythro-3-Methylmalate. 2-Methylmaleate + H2O <=> D-erythro-3-Methylmalate (R03898, EC 4.2.1.35). Catalysed by 3-isopropylmalate/(R)-2-methylmalate dehydratase large subunit: leuC; 3-isopropylmalate/(R)-2-methylmalate dehydratase small subunit: leuD.
4) D-erythro-3-Methylmalate => 2-Oxobutanoate. 2-Oxobutanoate + CO2 + NADH + H+ <=> D-erythro-3-Methylmalate + NAD+ (R00994, EC 1.1.1.85). Catalysed by 3-isopropylmalate dehydrogenase: leuB.

## Further reactions
2-Oxoglutarate <=> L-Glutamate. L-Alanine + 2-Oxoglutarate <=> Pyruvate + L-Glutamate (R00258, EC 2.6.1.2). Catalysed by alanine-synthesizing transaminase: G8E00_06810.
Links 2-Oxoglutarate + L-Phenylalanine and L-Glutamate + Phenylpyruvate. L-Phenylalanine + 2-Oxoglutarate <=> Phenylpyruvate + L-Glutamate (R00694, EC 2.6.1.1). Catalysed by aspartate aminotransferase: G8E00_06285.
Links 2-Oxoglutarate + L-Tyrosine and L-Glutamate + 3-(4-Hydroxyphenyl)pyruvate. L-Tyrosine + 2-Oxoglutarate <=> 3-(4-Hydroxyphenyl)pyruvate + L-Glutamate (R00734, EC 2.6.1.1). Catalysed by aspartate aminotransferase: G8E00_06285.
2-Oxoglutarate => Succinyl-CoA. 2-Oxoglutarate + CoA + NAD+ <=> Succinyl-CoA + CO2 + NADH + H+ (R08549, EC 1.2.1.105). Catalysed by 2-oxoglutarate dehydrogenase E1 component: G8E00_05055; dihydrolipoyl dehydrogenase: lpdA (G8E00_05065), lpdA (G8E00_05195), G8E00_13730; 2-oxoglutarate dehydrogenase E2 component (dihydrolipoamide succinyltransferase): odhB (G8E00_05060).
2-Oxoadipate => Glutaryl-CoA. 2-Oxoadipate + CoA + NAD+ <=> Glutaryl-CoA + CO2 + NADH + H+ (R01933, EC 1.2.1.-). Catalysed by dihydrolipoyl dehydrogenase: lpdA, G8E00_13730; 2-oxoglutarate dehydrogenase E2 component (dihydrolipoamide succinyltransferase): odhB.
Pyruvate => Acetyl-CoA. Pyruvate + CoA + NAD+ <=> Acetyl-CoA + CO2 + NADH + H+ (R00209, EC 1.2.1.104). Catalysed by pyruvate dehydrogenase E1 component: aceE (G8E00_00915); dihydrolipoyl dehydrogenase: lpdA, G8E00_13730; pyruvate dehydrogenase E2 component (dihydrolipoyllysine-residue acetyltransferase): G8E00_00920, G8E00_05190.
3-Methyl-2-oxobutanoic acid => 2-Methylpropanoyl-CoA. 3-Methyl-2-oxobutanoic acid + CoA + NAD+ <=> 2-Methylpropanoyl-CoA + CO2 + NADH + H+ (R01210, EC 1.2.1.25). Catalysed by dihydrolipoyl dehydrogenase: lpdA, G8E00_13730.
2-Oxobutanoate <=> (S)-2-Aminobutanoate. (S)-2-Aminobutanoate + 2-Oxoglutarate <=> 2-Oxobutanoate + L-Glutamate (R10991, EC 2.6.1.42). Catalysed by branched-chain amino acid aminotransferase: G8E00_13390.
(S)-3-Methyl-2-oxopentanoic acid => (S)-2-Methylbutanoyl-CoA. (S)-3-Methyl-2-oxopentanoic acid + CoA + NAD+ <=> (S)-2-Methylbutanoyl-CoA + CO2 + NADH + H+ (R03171, EC 1.2.1.25). Catalysed by dihydrolipoyl dehydrogenase: lpdA, G8E00_13730.
Oxaloacetate <=> L-Aspartate. L-Aspartate + 2-Oxoglutarate <=> Oxaloacetate + L-Glutamate (R00355, EC 2.6.1.1). Catalysed by aspartate aminotransferase: G8E00_06285.
alpha-Isopropylmalate => (2R,3S)-3-Isopropylmalate. (2R,3S)-3-Isopropylmalate <=> alpha-Isopropylmalate (R10170, EC 4.2.1.33). Catalysed by 3-isopropylmalate/(R)-2-methylmalate dehydratase large subunit: leuC; 3-isopropylmalate/(R)-2-methylmalate dehydratase small subunit: leuD.
(2R,3S)-3-Isopropylmalate => 4-Methyl-2-oxopentanoate. (2R,3S)-3-Isopropylmalate + NAD+ <=> 4-Methyl-2-oxopentanoate + CO2 + NADH + H+ (R10052, EC 1.1.1.85). Catalysed by 3-isopropylmalate dehydrogenase: leuB.
4-Methyl-2-oxopentanoate <=> L-Leucine. L-Leucine + 2-Oxoglutarate <=> 4-Methyl-2-oxopentanoate + L-Glutamate (R01090, EC 2.6.1.42). Catalysed by branched-chain amino acid aminotransferase: G8E00_13390.
4-Methyl-2-oxopentanoate => 3-Methylbutanoyl-CoA. 4-Methyl-2-oxopentanoate + CoA + NAD+ <=> 3-Methylbutanoyl-CoA + CO2 + NADH + H+ (R01651, EC 1.2.1.25). Catalysed by dihydrolipoyl dehydrogenase: lpdA, G8E00_13730.
2-(2'-Methylthio)ethylmalic acid <=> 3-(2'-Methylthio)ethylmalic acid (R08620, EC 4.2.1.170). Catalysed by 3-isopropylmalate/(R)-2-methylmalate dehydratase large subunit: leuC.
Links 2-Oxo-5-methylthiopentanoic acid and Homomethionine. 2-Oxo-5-methylthiopentanoic acid + L-Amino acid <=> Homomethionine + 2-Oxo acid (R08622, EC 2.6.1.-). Catalysed by branched-chain amino acid aminotransferase: G8E00_13390.
2-(3'-Methylthio)propylmalic acid <=> 3-(3'-Methylthio)propylmalic acid (R08624, EC 4.2.1.170). Catalysed by 3-isopropylmalate/(R)-2-methylmalate dehydratase large subunit: leuC.
Links 2-Oxo-6-methylthiohexanoic acid and Dihomomethionine. 2-Oxo-6-methylthiohexanoic acid + L-Amino acid <=> Dihomomethionine + 2-Oxo acid (R08626, EC 2.6.1.-). Catalysed by branched-chain amino acid aminotransferase: G8E00_13390.
2-(4'-Methylthio)butylmalic acid <=> 3-(4'-Methylthio)butylmalic acid (R08628, EC 4.2.1.170). Catalysed by 3-isopropylmalate/(R)-2-methylmalate dehydratase large subunit: leuC.
2-(5'-Methylthio)pentylmalic acid <=> 3-(5'-Methylthio)pentylmalic acid (R08634, EC 4.2.1.170). Catalysed by 3-isopropylmalate/(R)-2-methylmalate dehydratase large subunit: leuC.
2-(6'-Methylthio)hexylmalic acid <=> 3-(6'-Methylthio)hexylmalic acid (R08641, EC 4.2.1.170). Catalysed by 3-isopropylmalate/(R)-2-methylmalate dehydratase large subunit: leuC.
2-(7'-Methylthio)heptylmalic acid <=> 3-(7'-Methylthio)heptylmalic acid (R08645, EC 4.2.1.170). Catalysed by 3-isopropylmalate/(R)-2-methylmalate dehydratase large subunit: leuC.

This pathway is 2-Oxocarboxylic acid metabolism - Acinetobacter shaoyimingii.
KEGG pathway asha01210
Class: Pathway map

2-Oxocarboxylic acids, also called 2-oxo acids and alpha-keto acids, are the most elementary set of metabolites that includes pyruvate (2-oxopropanoate), 2-oxobutanoate, oxaloacetate (2-oxosuccinate) and 2-oxoglutarate. This diagram illustrates the architecture of chain extension and modification reaction modules for 2-oxocarboxylic acids. The chain extension module RM001 is a tricarboxylic pathway where acetyl-CoA derived carbon is used to extend the chain length by one. The chain modification modules RM002 (including RM032) and RM033, together with a reductive amination step (RC00006 or RC00036), generate basic and branched-chain amino acids, respectively. The modification module RM030 is used in the biosynthesis of glucosinolates, a class of plant secondary metabolites, for conversion to oxime followed by addition of thio-glucose moiety. Furthermore, the chain extension from 2-oxoadipate to 2-oxosuberate is followed by coenzyme B biosynthesis in methonogenic archaea.

## Modules complete in this genome
Valine/isoleucine biosynthesis, pyruvate => valine / 2-oxobutanoate => isoleucine (M00019)
Ornithine biosynthesis, glutamate => ornithine (M00028)
Citrate cycle, first carbon oxidation, oxaloacetate => 2-oxoglutarate (M00010)
Citrate cycle, second carbon oxidation, 2-oxoglutarate => oxaloacetate (M00011)
Leucine biosynthesis, 2-oxoisovalerate => 2-oxoisocaproate (M00432)
Pyruvate oxidation, pyruvate => acetyl-CoA (M00307)
